AGORA2 Clostridium perfringens B str ATCC 3626: Glutathione metabolism
Organism: Clostridium perfringens B str ATCC 3626
7 reactions and 15 genes.

1. Alanyl Aminopeptidase (Cys-Gly), EC 3.4.11.1, 3.4.11.2, 3.4.11.23, 3.4.13.-, 3.4.13.18
   L-cysteinylglycine + Water => L-cysteine + Glycine  (cytosol)
   Genes: (map [WP_003454388.1] or AC1_RS16065 or AC1_RS14755 or I6G60_RS08420 [WP_003466212.1]) or AC1_RS05515 or AC1_RS05495 or (AC1_RS07690 or AC1_RS01280) or AC1_RS08525

2. Gamma-Glutamylcysteine Synthetase, EC 6.3.2.2
   ATP + L-cysteine + L-glutamate => ADP + gamma-L-Glutamyl-L-cysteine + proton + hydrogenphosphate  (cytosol)
   Genes: AC1_RS03705

3. Glutathione Synthetase, EC 6.3.2.3
   ATP + gamma-L-Glutamyl-L-cysteine + Glycine => ADP + Reduced glutathione + proton + hydrogenphosphate  (cytosol)
   Genes: AC1_RS03705

4. Glutathione: 15-HPETE oxidoreductase
   15(S)-HPETE(1-) + 2 Reduced glutathione <=> Oxidized glutathione + Water + (15S)-15-Hydroxy-5,8,11-cis-13-trans-eicosatetraenoate  (cytosol)
   Genes: I6G60_RS10675 [WP_003456157.1]

5. Glutathione Peroxidase, EC 1.11.1.9
   2 Reduced glutathione + Hydrogen peroxide => Oxidized glutathione + 2 Water  (cytosol)
   Genes: I6G60_RS10675 [WP_003456157.1] or I6G60_RS10675 [WP_003456157.1]

6. 5-Oxoproline Amidohydrolase (ATP-Hydrolysing) (Ir), EC 3.5.2.9
   5-oxoprolinate + ATP + 2 Water => ADP + L-glutamate + proton + hydrogenphosphate  (cytosol)
   Genes: WP_003455394.1 or AC1_RS01385

7. trypanothione:hydroperoxide oxidoreductase
   N1,N8-Bis(glutathionyl)spermidine + Hydroperoxide <=> Water + ROH + Trypanothione disulfide  (cytosol)
   Genes: WP_004456201.1 or I6G60_RS15135 [WP_003453479.1]

Genes: map, AC1_RS16065, AC1_RS14755, I6G60_RS08420, AC1_RS05515, AC1_RS05495, AC1_RS07690, AC1_RS01280, AC1_RS08525, AC1_RS03705, I6G60_RS10675, WP_003455394.1, AC1_RS01385, WP_004456201.1, I6G60_RS15135